One subsystem of SRR9205796.asm1 (Gibbons-Lab/2021_microbiome_course_data), a genome-scale metabolic model of an organism or community that the file does not name: 4 reactions and 2 genes.
The model file names no subsystems; reactions are grouped by the subsystem or pathway that their identifiers have in BiGG, VMH, KEGG or MetaCyc, so a group may be only a fragment of its pathway.

1. Alpha-glucuronidase, de-branching xylan
   H2O + Xylan (4 backbone units, 1 glcur side chain) ⇌ D-Glucuronate + Xylotetraose  (cytosol)

2. Exo-xylosidase
   3 H2O + Xylotetraose ⇌ 4 D-Xylose  (cytosol)
   Genes: k141_57_170 or k141_98_111

3. Exo-xylosidase
   2 H2O + Xylotriose ⇌ 3 D-Xylose  (cytosol)
   Genes: k141_57_170 or k141_98_111

4. Exo-xylosidase
   H2O + Xylobiose ⇌ 2 D-Xylose  (cytosol)
   Genes: k141_57_170 or k141_98_111

Genes: k141_57_170, k141_98_111

Subsystem: Xylan Metabolism